# Carbon metabolism - Nothoprocta perdicaria (Chilean tinamou)
KEGG pathway npd01200
Organism: Nothoprocta perdicaria (Chilean tinamou) (Eukaryotes > Animals > Birds > Palaeognathae)
The steps and any description are KEGG's general ones. This genome's genes are matched to them by orthology.
Class: Pathway map

[Glycolysis (Embden-Meyerhof pathway), glucose => pyruvate (module M00001, complete in this genome)]
(1) alpha-D-Glucose => alpha-D-Glucose 6-phosphate. ATP + alpha-D-Glucose <=> ADP + alpha-D-Glucose 6-phosphate (R01786, EC 2.7.1.1, 2.7.1.2). Catalysed by hexokinase: 112950192, 112950201, HK2 (112950345), HK3 (112954339); glucokinase: GCK (112950360). Alternatively: alpha-D-Glucose + ADP <=> alpha-D-Glucose 6-phosphate + AMP (R09085, EC 2.7.1.147). Catalysed by ADP-dependent glucokinase: ADPGK (112952293).
(2) alpha-D-Glucose 6-phosphate <=> D-Fructose 6-phosphate (R13199, EC 5.3.1.9). Catalysed by glucose-6-phosphate isomerase: GPI (112944972).
(3) D-Fructose 6-phosphate => D-Fructose 1,6-bisphosphate. ATP + D-Fructose 6-phosphate <=> ADP + D-Fructose 1,6-bisphosphate (R00756, EC 2.7.1.11). Catalysed by 6-phosphofructokinase 1: PFKP (112944267), PFKL (112944865), PFKM (112952237).
(4) D-Fructose 1,6-bisphosphate <=> Glycerone phosphate + D-Glyceraldehyde 3-phosphate (R01068, EC 4.1.2.13). Catalysed by fructose-bisphosphate aldolase, class I: ALDOB (112953960), ALDOC (112954556).
(5) Glycerone phosphate <=> D-Glyceraldehyde 3-phosphate. D-Glyceraldehyde 3-phosphate <=> Glycerone phosphate (R01015, EC 5.3.1.1). Catalysed by triosephosphate isomerase (TIM): TPI1 (112960141).
(6) D-Glyceraldehyde 3-phosphate <=> 3-Phospho-D-glyceroyl phosphate. D-Glyceraldehyde 3-phosphate + Orthophosphate + NAD+ <=> 3-Phospho-D-glyceroyl phosphate + NADH + H+ (R01061, EC 1.2.1.12). Catalysed by glyceraldehyde 3-phosphate dehydrogenase (phosphorylating): GAPDH (112960100).
(7) 3-Phospho-D-glyceroyl phosphate <=> 3-Phospho-D-glycerate. ATP + 3-Phospho-D-glycerate <=> ADP + 3-Phospho-D-glyceroyl phosphate (R01512, EC 2.7.2.3). Catalysed by phosphoglycerate kinase: PGK1 (112947081).
(8) 3-Phospho-D-glycerate <=> 2-Phospho-D-glycerate. 2-Phospho-D-glycerate <=> 3-Phospho-D-glycerate (R01518, EC 5.4.2.11). Catalysed by 2,3-bisphosphoglycerate-dependent phosphoglycerate mutase: PGAM2 (112949922), PGAM1 (112957018).
(9) 2-Phospho-D-glycerate <=> Phosphoenolpyruvate. 2-Phospho-D-glycerate <=> Phosphoenolpyruvate + H2O (R00658, EC 4.2.1.11). Catalysed by enolase 1/2/3: ENO1 (112957383), ENO2 (112960082); enolase 4: ENO4 (112957010).
(10) Phosphoenolpyruvate => Pyruvate. ATP + Pyruvate <=> ADP + Phosphoenolpyruvate (R00200, EC 2.7.1.40). Catalysed by pyruvate kinase: PKM (112952286).

[Pentose phosphate pathway (Pentose phosphate cycle) (module M00004, complete in this genome)]
(1) beta-D-Glucose 6-phosphate => D-Glucono-1,5-lactone 6-phosphate. beta-D-Glucose 6-phosphate + NADP+ <=> D-Glucono-1,5-lactone 6-phosphate + NADPH + H+ (R02736, EC 1.1.1.363, 1.1.1.49). Catalysed by hexose-6-phosphate dehydrogenase: H6PD (112957379).
(2) D-Glucono-1,5-lactone 6-phosphate => 6-Phospho-D-gluconate. D-Glucono-1,5-lactone 6-phosphate + H2O <=> 6-Phospho-D-gluconate (R02035, EC 3.1.1.31). Catalysed by 6-phosphogluconolactonase: PGLS (112954886); hexose-6-phosphate dehydrogenase: H6PD.
(3) 6-Phospho-D-gluconate => D-Ribulose 5-phosphate. 6-Phospho-D-gluconate + NADP+ <=> D-Ribulose 5-phosphate + CO2 + NADPH + H+ (R01528, EC 1.1.1.44). Catalysed by 6-phosphogluconate dehydrogenase: PGD (112959592). Alternatively: 6-Phospho-D-gluconate + NAD+ <=> D-Ribulose 5-phosphate + CO2 + NADH + H+ (R10221, EC 1.1.1.343). Catalysed by 6-phosphogluconate dehydrogenase: PGD.
(4) D-Ribulose 5-phosphate <=> D-Xylulose 5-phosphate (R01529, EC 5.1.3.1). Catalysed by ribulose-phosphate 3-epimerase: RPE (112956357).
(5) From the product of step 3: D-Ribulose 5-phosphate <=> D-Ribose 5-phosphate. D-Ribose 5-phosphate <=> D-Ribulose 5-phosphate (R01056, EC 5.3.1.6). Catalysed by ribose 5-phosphate isomerase A: RPIA (112943041).
(6) D-Ribose 5-phosphate + D-Xylulose 5-phosphate <=> Sedoheptulose 7-phosphate + D-Glyceraldehyde 3-phosphate. Sedoheptulose 7-phosphate + D-Glyceraldehyde 3-phosphate <=> D-Ribose 5-phosphate + D-Xylulose 5-phosphate (R01641, EC 2.2.1.1). Catalysed by transketolase: TKT (112953034).
(7) Sedoheptulose 7-phosphate + D-Glyceraldehyde 3-phosphate <=> D-Erythrose 4-phosphate + D-Fructose 6-phosphate (R08575, EC 2.2.1.2). Catalysed by transaldolase: TALDO1 (112952054).
(8) D-Erythrose 4-phosphate + D-Xylulose 5-phosphate <=> D-Fructose 6-phosphate + D-Glyceraldehyde 3-phosphate. D-Fructose 6-phosphate + D-Glyceraldehyde 3-phosphate <=> D-Erythrose 4-phosphate + D-Xylulose 5-phosphate (R01067, EC 2.2.1.1). Catalysed by transketolase: TKT.
(9) D-Fructose 6-phosphate <=> alpha-D-Glucose 6-phosphate. Reaction R13199 (GPI), as in step 2 of module M00001.
(10) alpha-D-Glucose 6-phosphate <=> beta-D-Glucose 6-phosphate (R02739, EC 5.3.1.9). Catalysed by glucose-6-phosphate isomerase: GPI.

[Citrate cycle (TCA cycle, Krebs cycle) (module M00009, complete in this genome)]
(1) Acetyl-CoA + Oxaloacetate <=> Citrate. Citrate + CoA <=> Acetyl-CoA + H2O + Oxaloacetate (R00351, EC 2.3.3.1). Catalysed by citrate synthase: CS (112955623).
(2) Citrate => Isocitrate. Citrate <=> cis-Aconitate + H2O (R01325, EC 4.2.1.3). Catalysed by aconitate hydratase: ACO2 (112946446), ACO1 (112948913). Then: Isocitrate <=> cis-Aconitate + H2O (R01900, EC 4.2.1.3). Catalysed by aconitate hydratase: ACO2, ACO1. Alternatively: Citrate <=> Isocitrate (R01324, EC 4.2.1.3). Catalysed by aconitate hydratase: ACO2, ACO1.
(3) Isocitrate => 2-Oxoglutarate. Isocitrate + NADP+ <=> Oxalosuccinate + NADPH + H+ (R01899, EC 1.1.1.42). Catalysed by isocitrate dehydrogenase: IDH2 (112948356), IDH1 (112954632). Then: Oxalosuccinate <=> 2-Oxoglutarate + CO2 (R00268, EC 1.1.1.42). Catalysed by isocitrate dehydrogenase: IDH2, IDH1. Alternatively: Isocitrate + NADP+ <=> 2-Oxoglutarate + CO2 + NADPH + H+ (R00267, EC 1.1.1.42). Catalysed by isocitrate dehydrogenase: IDH2, IDH1. Alternatively: Isocitrate + NAD+ <=> 2-Oxoglutarate + CO2 + NADH + H+ (R00709, EC 1.1.1.41). Catalysed by isocitrate dehydrogenase (NAD+): IDH3A (112946719), IDH3B (112955335).
(4) 2-Oxoglutarate + Enzyme N6-(lipoyl)lysine => [Dihydrolipoyllysine-residue succinyltransferase] S-succinyldihydrolipoyllysine. 2-Oxoglutarate + Thiamin diphosphate <=> 3-Carboxy-1-hydroxypropyl-ThPP + CO2 (R00621, EC 1.2.4.2). Catalysed by 2-oxoglutarate dehydrogenase E1 component: OGDHL (112950485), OGDH (112950519). Then: 3-Carboxy-1-hydroxypropyl-ThPP + Enzyme N6-(lipoyl)lysine <=> [Dihydrolipoyllysine-residue succinyltransferase] S-succinyldihydrolipoyllysine + Thiamin diphosphate (R03316, EC 1.2.4.2). Catalysed by 2-oxoglutarate dehydrogenase E1 component: OGDHL, OGDH. Alternatively: 2-Oxoglutarate + Enzyme N6-(lipoyl)lysine <=> [Dihydrolipoyllysine-residue succinyltransferase] S-succinyldihydrolipoyllysine + CO2 (R01700, EC 1.2.4.2). Catalysed by 2-oxoglutarate dehydrogenase E1 component: OGDHL, OGDH.
(5) [Dihydrolipoyllysine-residue succinyltransferase] S-succinyldihydrolipoyllysine => Succinyl-CoA + Enzyme N6-(dihydrolipoyl)lysine. Succinyl-CoA + Enzyme N6-(dihydrolipoyl)lysine <=> CoA + [Dihydrolipoyllysine-residue succinyltransferase] S-succinyldihydrolipoyllysine (R02570, EC 2.3.1.61). Catalysed by 2-oxoglutarate dehydrogenase E2 component (dihydrolipoamide succinyltransferase): DLST (112958055).
(6) Enzyme N6-(dihydrolipoyl)lysine => Enzyme N6-(lipoyl)lysine. Enzyme N6-(dihydrolipoyl)lysine + NAD+ <=> Enzyme N6-(lipoyl)lysine + NADH + H+ (R07618, EC 1.8.1.4). Catalysed by dihydrolipoyl dehydrogenase: DLD (112953330).
(7) Succinyl-CoA <=> Succinate. GTP + Succinate + CoA <=> GDP + Orthophosphate + Succinyl-CoA (R00432, EC 6.2.1.4). Catalysed by succinyl-CoA synthetase alpha subunit: SUCLG1 (112943015); succinyl-CoA synthetase beta subunit: SUCLG2 (112958623), SUCLA2 (112959293). Alternatively: ITP + Succinate + CoA <=> IDP + Orthophosphate + Succinyl-CoA (R00727, EC 6.2.1.4). Catalysed by succinyl-CoA synthetase alpha subunit: SUCLG1; succinyl-CoA synthetase beta subunit: SUCLG2, SUCLA2.
(8) Succinate <=> Fumarate. Quinone + Succinate <=> Hydroquinone + Fumarate (R02164, EC 1.3.5.1). Catalysed by succinate dehydrogenase (ubiquinone) flavoprotein subunit: SDHA (112947527); succinate dehydrogenase (ubiquinone) iron-sulfur subunit: SDHB (112959601); succinate dehydrogenase (ubiquinone) cytochrome b560 subunit: SDHC (112950600); succinate dehydrogenase (ubiquinone) membrane anchor subunit: SDHD (112948743).
(9) Fumarate <=> (S)-Malate. (S)-Malate <=> Fumarate + H2O (R01082, EC 4.2.1.2). Catalysed by fumarate hydratase, class II: FH (112947531).
(10) (S)-Malate <=> Oxaloacetate. (S)-Malate + NAD+ <=> Oxaloacetate + NADH + H+ (R00342, EC 1.1.1.37). Catalysed by malate dehydrogenase: MDH1 (112942924); malate dehydrogenase: MDH2 (112945372).

[Glycine cleavage system (module M00621, complete in this genome)]
(1) Glycine + Lipoylprotein <=> [Protein]-S8-aminomethyldihydrolipoyllysine + CO2 (R03425, EC 1.4.4.2). Catalysed by glycine cleavage system P protein (glycine dehydrogenase): GLDC (112947592).
(2) [Protein]-S8-aminomethyldihydrolipoyllysine + Tetrahydrofolate <=> Dihydrolipoylprotein + 5,10-Methylenetetrahydrofolate + Ammonia (R04125, EC 2.1.2.10). Catalysed by glycine cleavage system T protein (aminomethyltransferase): AMT (112949139).
(3) Dihydrolipoylprotein => Lipoylprotein. Dihydrolipoylprotein + NAD+ <=> Lipoylprotein + NADH + H+ (R03815, EC 1.8.1.4). Catalysed by dihydrolipoyl dehydrogenase: DLD.
(4) From the substrate of step 2: Glycine + Tetrahydrofolate => Ammonia + 5,10-Methylenetetrahydrofolate. Glycine + Tetrahydrofolate + NAD+ <=> 5,10-Methylenetetrahydrofolate + Ammonia + CO2 + NADH + H+ (R01221, EC 1.4.1.27). Catalysed by glycine cleavage system P protein (glycine dehydrogenase): GLDC; dihydrolipoyl dehydrogenase: DLD; glycine cleavage system T protein (aminomethyltransferase): AMT; glycine cleavage system H protein: GCSH (112949825).

[Serine biosynthesis, glycerate-3P => serine (module M00020, complete in this genome)]
(1) 3-Phospho-D-glycerate => 3-Phosphonooxypyruvate. 3-Phospho-D-glycerate + NAD+ <=> 3-Phosphonooxypyruvate + NADH + H+ (R01513, EC 1.1.1.95). Catalysed by D-3-phosphoglycerate dehydrogenase / 2-oxoglutarate reductase: PHGDH (112951165).
(2) 3-Phosphonooxypyruvate => O-Phospho-L-serine. O-Phospho-L-serine + 2-Oxoglutarate <=> 3-Phosphonooxypyruvate + L-Glutamate (R04173, EC 2.6.1.52). Catalysed by phosphoserine aminotransferase: PSAT1 (112958207).
(3) O-Phospho-L-serine => L-Serine. O-Phospho-L-serine + H2O <=> L-Serine + Orthophosphate (R00582, EC 3.1.3.3). Catalysed by phosphoserine phosphatase: PSPH (112945422).

[Propanoyl-CoA metabolism, propanoyl-CoA => succinyl-CoA (module M00741, complete in this genome)]
(1) Propanoyl-CoA => (S)-Methylmalonyl-CoA. ATP + Propanoyl-CoA + HCO3- <=> ADP + Orthophosphate + (S)-Methylmalonyl-CoA (R01859, EC 6.4.1.3). Catalysed by propionyl-CoA carboxylase alpha subunit: PCCA (112946499); propionyl-CoA carboxylase beta subunit: PCCB (112953486).
(2) (S)-Methylmalonyl-CoA => (R)-Methylmalonyl-CoA. (R)-Methylmalonyl-CoA <=> (S)-Methylmalonyl-CoA (R02765, EC 5.1.99.1). Catalysed by methylmalonyl-CoA/ethylmalonyl-CoA epimerase: MCEE (112958831).
(3) (R)-Methylmalonyl-CoA <=> Succinyl-CoA (R00833, EC 5.4.99.2). Catalysed by methylmalonyl-CoA mutase: MMUT (112950967).

[Reductive pentose phosphate cycle (Calvin cycle) (module M00165, partly present)]
(1) CO2 + D-Ribulose 1,5-bisphosphate => 3-Phospho-D-glycerate. Reaction R00024. No gene is listed for this step.
(2) 3-Phospho-D-glycerate <=> 3-Phospho-D-glyceroyl phosphate. Reaction R01512 (PGK1), as in step 7 of module M00001.
(3) 3-Phospho-D-glyceroyl phosphate <=> D-Glyceraldehyde 3-phosphate. Reaction R01061 (GAPDH), as in step 6 of module M00001.
(4) D-Glyceraldehyde 3-phosphate <=> Glycerone phosphate. Reaction R01015 (TPI1), as in step 5 of module M00001.
(5) D-Glyceraldehyde 3-phosphate + Glycerone phosphate <=> D-Fructose 1,6-bisphosphate. Reaction R01068 (ALDOB, ALDOC), as in step 4 of module M00001.
(6) D-Fructose 1,6-bisphosphate => D-Fructose 6-phosphate. D-Fructose 1,6-bisphosphate + H2O <=> D-Fructose 6-phosphate + Orthophosphate (R00762, EC 3.1.3.11). Catalysed by fructose-1,6-bisphosphatase I: 112946417, 112946425.
(7) D-Fructose 6-phosphate + D-Glyceraldehyde 3-phosphate <=> D-Erythrose 4-phosphate + D-Xylulose 5-phosphate. Reaction R01067 (TKT), as in step 8 of module M00004.
(8) D-Erythrose 4-phosphate + Glycerone phosphate => Sedoheptulose 1,7-bisphosphate. Sedoheptulose 1,7-bisphosphate <=> Glycerone phosphate + D-Erythrose 4-phosphate (R01829, EC 4.1.2.13). Catalysed by fructose-bisphosphate aldolase, class I: ALDOB, ALDOC.
(9) From the product of step 7: D-Erythrose 4-phosphate + D-Fructose 6-phosphate <=> Sedoheptulose 7-phosphate + D-Glyceraldehyde 3-phosphate. Reaction R08575 (TALDO1), as in step 7 of module M00004.
(10) From the product of step 8: Sedoheptulose 1,7-bisphosphate => Sedoheptulose 7-phosphate. Reaction R01845. No gene is listed for this step.
(11) Sedoheptulose 7-phosphate + D-Glyceraldehyde 3-phosphate <=> D-Ribose 5-phosphate + D-Xylulose 5-phosphate. Reaction R01641 (TKT), as in step 6 of module M00004.
(12) D-Ribose 5-phosphate <=> D-Ribulose 5-phosphate. Reaction R01056 (RPIA), as in step 5 of module M00004.
(13) From the product of step 11: D-Xylulose 5-phosphate <=> D-Ribulose 5-phosphate. Reaction R01529 (RPE), as in step 4 of module M00004.
(14) D-Ribulose 5-phosphate => D-Ribulose 1,5-bisphosphate. Reaction R01523. No gene is listed for this step.

[Photorespiration (module M00532, partly present)]
(1) D-Ribulose 1,5-bisphosphate => 2-Phosphoglycolate + 3-Phospho-D-glycerate. Reaction R03140. No gene is listed for this step.
(2) 2-Phosphoglycolate => Glycolate. 2-Phosphoglycolate + H2O <=> Glycolate + Orthophosphate (R01334, EC 3.1.3.18). Catalysed by phosphoglycolate phosphatase: PGP (112959788).
(3) Glycolate + Oxygen <=> Glyoxylate + Hydrogen peroxide (R00475, EC 1.1.3.15). Catalysed by (S)-2-hydroxy-acid oxidase: HAO1 (112958971), HAO2 (112960084).
(4) Hydrogen peroxide => Oxygen. 2 Hydrogen peroxide <=> Oxygen + 2 H2O (R00009, EC 1.11.1.6). Catalysed by catalase: CAT (112943474).
(5) From the product of step 3: Glyoxylate + L-Glutamate => 2-Oxoglutarate + Glycine. Glycine + 2-Oxoglutarate <=> Glyoxylate + L-Glutamate (R00372, EC 2.6.1.44). Catalysed by alanine-glyoxylate transaminase / (R)-3-amino-2-methylpropionate-pyruvate transaminase: AGXT2 (112946243); alanine-glyoxylate transaminase / serine-glyoxylate transaminase / serine-pyruvate transaminase: AGXT (112944899).
  Alternative to step 5: Glyoxylate => Glycine. L-Alanine + Glyoxylate <=> Pyruvate + Glycine (R00369, EC 2.6.1.44). Catalysed by alanine-glyoxylate transaminase / (R)-3-amino-2-methylpropionate-pyruvate transaminase: AGXT2; alanine-glyoxylate transaminase / serine-glyoxylate transaminase / serine-pyruvate transaminase: AGXT.
(6) Glycine => L-Serine. 5,10-Methylenetetrahydrofolate + Glycine + H2O <=> Tetrahydrofolate + L-Serine (R00945, EC 2.1.2.1). Catalysed by glycine hydroxymethyltransferase: SHMT2 (112954128), SHMT1 (112959754).
(7) L-Serine + Glyoxylate <=> Hydroxypyruvate + Glycine (R00588, EC 2.6.1.45). Catalysed by alanine-glyoxylate transaminase / serine-glyoxylate transaminase / serine-pyruvate transaminase: AGXT.
(8) Hydroxypyruvate => D-Glycerate. Reaction R01388 or R01392. No gene is listed for this step.
(9) D-Glycerate => 3-Phospho-D-glycerate. Reaction R01514. No gene is listed for this step.
(10) From the product of step 7: Glycine => Ammonia. Reaction R01221 (GLDC, DLD, AMT, GCSH), as in step 4 of module M00621.

[Malonate semialdehyde pathway, propanoyl-CoA => acetyl-CoA (module M00013, partly present)]
(1) Propanoyl-CoA => Propenoyl-CoA. Electron-transferring flavoprotein + Propanoyl-CoA <=> Reduced electron-transferring flavoprotein + Propenoyl-CoA (R04432, EC 1.3.8.1). Catalysed by butyryl-CoA dehydrogenase: ACADS (112945779). Alternatively: Propanoyl-CoA + Oxygen <=> Propenoyl-CoA + Hydrogen peroxide (R12356, EC 1.3.3.6). Catalysed by acyl-CoA oxidase: ACOX3 (112943036), ACOX1 (112953659).
(2) Propenoyl-CoA => 3-Hydroxypropionyl-CoA. 3-Hydroxypropionyl-CoA <=> Propenoyl-CoA + H2O (R03045, EC 4.2.1.17). Catalysed by enoyl-CoA hydratase: ECHS1 (112948446).
(3) 3-Hydroxypropionyl-CoA => 3-Hydroxypropanoate. 3-Hydroxypropanoate + CoA <=> 3-Hydroxypropionyl-CoA + H2O (R03158, EC 3.1.2.4). Catalysed by 3-hydroxyisobutyryl-CoA hydrolase: HIBCH (112954603).
(4) 3-Hydroxypropanoate => 3-Oxopropanoate. Reaction R01608. No gene is listed for this step.
(5) 3-Oxopropanoate => Acetyl-CoA. 3-Oxopropanoate + CoA + NAD+ <=> Acetyl-CoA + CO2 + NADH + H+ (R00705, EC 1.2.1.18, 1.2.1.27). Catalysed by malonate-semialdehyde dehydrogenase (acetylating) / methylmalonate-semialdehyde dehydrogenase: ALDH6A1 (112958061). Alternatively: 3-Oxopropanoate + CoA + NADP+ <=> Acetyl-CoA + CO2 + NADPH + H+ (R00706, EC 1.2.1.18). Catalysed by malonate-semialdehyde dehydrogenase (acetylating) / methylmalonate-semialdehyde dehydrogenase: ALDH6A1.

[C4-dicarboxylic acid cycle, NAD - malic enzyme type (module M00171, partly present)]
(1) Phosphoenolpyruvate => Oxaloacetate. Reaction R00345. No gene is listed for this step.
(2) Oxaloacetate <=> L-Aspartate. L-Aspartate + 2-Oxoglutarate <=> Oxaloacetate + L-Glutamate (R00355, EC 2.6.1.1). Catalysed by aspartate aminotransferase, cytoplasmic: GOT1 (112957060); aspartate aminotransferase, mitochondrial: GOT2 (112943209).
(3) L-Aspartate <=> Oxaloacetate. Reaction R00355 (GOT1, GOT2), as in step 2 of module M00171.
(4) Oxaloacetate <=> (S)-Malate. Reaction R00342 (MDH1, MDH2), as in step 10 of module M00009.
(5) (S)-Malate <=> Pyruvate. (S)-Malate + NAD+ <=> Pyruvate + CO2 + NADH + H+ (R00214, EC 1.1.1.38). Catalysed by malate dehydrogenase (oxaloacetate-decarboxylating): ME2 (112947909).
(6) Pyruvate <=> L-Alanine. L-Alanine + 2-Oxoglutarate <=> Pyruvate + L-Glutamate (R00258, EC 2.6.1.2). Catalysed by alanine transaminase: GPT2 (112944989), 112955520.
(7) L-Alanine <=> Pyruvate. Reaction R00258 (GPT2, 112955520), as in step 6 of module M00171.
(8) Pyruvate => Phosphoenolpyruvate. Reaction R00206. No gene is listed for this step.

[Further reactions]
  Crotonoyl-CoA <=> (S)-3-Hydroxybutanoyl-CoA. (S)-3-Hydroxybutanoyl-CoA <=> Crotonoyl-CoA + H2O (R03026, EC 4.2.1.17). Catalysed by enoyl-CoA hydratase: ECHS1.
  Acetoacetyl-CoA <=> Acetyl-CoA. 2 Acetyl-CoA <=> CoA + Acetoacetyl-CoA (R00238, EC 2.3.1.9). Catalysed by acetyl-CoA C-acetyltransferase: ACAT1 (112943766), ACAT2 (112951966).
  (2S)-Ethylmalonyl-CoA <=> (2R)-Ethylmalonyl-CoA (R09979, EC 5.1.99.1). Catalysed by methylmalonyl-CoA/ethylmalonyl-CoA epimerase: MCEE.
  D-Glycerate => 2-Phospho-D-glycerate. D-Glycerate + ATP <=> 2-Phospho-D-glycerate + ADP (R08572, EC 2.7.1.165). Catalysed by glycerate 2-kinase: GLYCTK (112953113).
  Acetate => Acetyl-CoA. ATP + Acetate + CoA <=> AMP + Diphosphate + Acetyl-CoA (R00235, EC 6.2.1.1). Catalysed by acetyl-CoA synthetase: ACSS1 (112949337), ACSS2 (112949655), 112957965.
  Glycerone => Glycerone phosphate. ATP + Glycerone <=> ADP + Glycerone phosphate (R01011, EC 2.7.1.29). Catalysed by triose/dihydroxyacetone kinase / FAD-AMP lyase (cyclizing): TKFC (112952734).
  (S)-Malate <=> Pyruvate + CO2. (S)-Malate + NADP+ <=> Pyruvate + CO2 + NADPH + H+ (R00216, EC 1.1.1.40). Catalysed by malate dehydrogenase (oxaloacetate-decarboxylating)(NADP+): ME3 (112943693), ME1 (112946553).
  D-Ribose 5-phosphate <=> 5-Phospho-alpha-D-ribose 1-diphosphate. ATP + D-Ribose 5-phosphate <=> AMP + 5-Phospho-alpha-D-ribose 1-diphosphate (R01049, EC 2.7.6.1). Catalysed by ribose-phosphate pyrophosphokinase: PRPS2 (112954097), 112960417.
  2-Oxoglutarate <=> L-Glutamate. L-Glutamate + NADP+ + H2O <=> 2-Oxoglutarate + Ammonia + NADPH + H+ (R00248, EC 1.4.1.3). Catalysed by glutamate dehydrogenase (NAD(P)+): GLUD1 (112950491).
  Pyruvate => Acetyl-CoA. Pyruvate + CoA + NAD+ <=> Acetyl-CoA + CO2 + NADH + H+ (R00209, EC 1.2.1.104). Catalysed by pyruvate dehydrogenase E1 component subunit alpha: PDHA1 (112958291); pyruvate dehydrogenase E1 component subunit beta: PDHB (112958633); dihydrolipoyl dehydrogenase: DLD; pyruvate dehydrogenase E2 component (dihydrolipoyllysine-residue acetyltransferase): DLAT (112948717).
  Butanoyl-CoA => Crotonoyl-CoA. Butanoyl-CoA + FAD <=> FADH2 + Crotonoyl-CoA (R01175, EC 1.3.3.6, 1.3.8.1). Catalysed by acyl-CoA oxidase: ACOX3, ACOX1; butyryl-CoA dehydrogenase: ACADS.
  2-Oxoglutarate => Succinyl-CoA. 2-Oxoglutarate + CoA + NAD+ <=> Succinyl-CoA + CO2 + NADH + H+ (R08549, EC 1.2.1.105). Catalysed by 2-oxoglutarate dehydrogenase E1 component: OGDHL, OGDH; dihydrolipoyl dehydrogenase: DLD; 2-oxoglutarate dehydrogenase E2 component (dihydrolipoamide succinyltransferase): DLST.
  alpha-D-Glucose 6-phosphate <=> beta-D-Fructose 6-phosphate (R02740, EC 5.3.1.9). Catalysed by glucose-6-phosphate isomerase: GPI.
  L-Serine => Ammonia + Pyruvate. L-Serine <=> Pyruvate + Ammonia (R00220, EC 4.3.1.17, 4.3.1.19). Catalysed by threonine dehydratase: 112945076; L-serine/L-threonine ammonia-lyase: SDSL (112945764).
  Ammonia => Carbamoyl phosphate. 2 ATP + Ammonia + CO2 + H2O <=> 2 ADP + Orthophosphate + Carbamoyl phosphate (R00149, EC 6.3.4.16). Catalysed by carbamoyl-phosphate synthase (ammonia): CPS1 (112955714).
  D-Gluconic acid => 6-Phospho-D-gluconate. ATP + D-Gluconic acid <=> ADP + 6-Phospho-D-gluconate (R01737, EC 2.7.1.12). Catalysed by gluconokinase: IDNK (112942811).
  Formaldehyde => Formate. S-Formylglutathione + H2O <=> Formate + Glutathione (R00527, EC 3.1.2.12). Catalysed by S-formylglutathione hydrolase: ESD (112950355).
  Formaldehyde => Formate. S-(Hydroxymethyl)glutathione + NAD+ <=> S-Formylglutathione + NADH + H+ (R06983, EC 1.1.1.284). Catalysed by S-(hydroxymethyl)glutathione dehydrogenase / alcohol dehydrogenase: ADH5 (112952007).
  D-Glucono-1,5-lactone => D-Gluconic acid. D-Glucono-1,5-lactone + H2O <=> D-Gluconic acid (R01519, EC 3.1.1.17). Catalysed by gluconolactonase: 112943136, 112943143.

[Modules complete in this genome]
  Serine biosynthesis, glycerate-3P => serine (M00020)
  Citrate cycle, first carbon oxidation, oxaloacetate => 2-oxoglutarate (M00010)
  Citrate cycle, second carbon oxidation, 2-oxoglutarate => oxaloacetate (M00011)
  Glycolysis, core module involving three-carbon compounds (M00002)
  Pentose phosphate pathway (Pentose phosphate cycle) (M00004)
  PRPP biosynthesis, ribose-5P => PRPP (M00005)
  Pentose phosphate pathway, oxidative phase, glucose-6P => ribulose-5P (M00006)
  Glycolysis (Embden-Meyerhof pathway), glucose => pyruvate (M00001)
  Pentose phosphate pathway, non-oxidative phase, fructose-6P => ribose-5P (M00007)
  Citrate cycle (TCA cycle, Krebs cycle) (M00009)
  Propanoyl-CoA metabolism, propanoyl-CoA => succinyl-CoA (M00741)
  Glycine cleavage system (M00621)
  Pyruvate oxidation, pyruvate => acetyl-CoA (M00307)
